One subsystem of Model Exported from COBRA Toolbox (hongzhonglu/yeast_GEM_multi_omics_analysis), a genome-scale metabolic model of Saccharomyces cerevisiae S288C: 14 reactions and 12 genes.

reaction | equation | compartment | EC | gene rule | PMID
thiosulfate:cyanide sulfurtranserase | hydrogen cyanide + thiosulfate <-> 2 H+ + sulphite + thiocyanate | cytoplasm | - | TUM1 or RDL1 or RDL2 | -
hypotaurine:NAD+ oxidoreductase | H2O + NAD + hypotaurine -> H+ + NADH + taurine | cytoplasm | - | - | -
taurine dioxygenase | 2-oxoglutarate + oxygen + taurine -> aminoacetaldehyde + CO2 + H+ + succinate + sulphite | cytoplasm | - | JLP1 | -
alkanesulfonate dioxygenase | 2-oxoglutarate + oxygen + alkanesulfonate <-> aminoacetaldehyde + CO2 + succinate + sulphite | cytoplasm | - | JLP1 | -
sulfite reductase (NADPH2) | 4 H+ + 3 NADPH + sulphite -> 3 H2O + hydrogen sulfide + 3 NADP(+) | cytoplasm | - | MET10 and MET5 | -
Hydrogen sulfide oxidation | hydrogen sulfide + 2 oxygen -> H+ + sulphate | cytoplasm | - | - | -
sulfate adenylyltransferase (ADP) | ADP + H+ + sulphate -> 5'-adenylyl sulfate + phosphate | cytoplasm | - | APA1 | -
adenylyl-sulfate kinase | 5'-adenylyl sulfate + ATP -> 3'-phospho-5'-adenylyl sulfate + ADP + H+ | cytoplasm | - | MET14 | -
phosphoadenylyl-sulfate reductase (thioredoxin) | 3'-phospho-5'-adenylyl sulfate + TRX1 -> adenosine 3',5'-bismonophosphate + H+ + sulphite + TRX1 disulphide | cytoplasm | - | (TRX2 and MET16) or (TRX1 and MET16) | -
3',5'-bisphosphate nucleotidase | adenosine 3',5'-bismonophosphate + H2O -> AMP + phosphate | cytoplasm | - | MET22 | -
3-mercaptopyruvate sulfurtransferase | TRX1 + 3-mercaptopyruvate <-> hydrogen sulfide + pyruvate + TRX1 disulphide | cytoplasm | - | TUM1 | -
trithionate thiosulfohydrolase | H2O + trithionate <-> sulphate + thiosulfate | cytoplasm | - | - | -
FMNH2-dependent alkanesulfonate monooxygenase | FMNH2 + oxygen + 2-hydroxyethane-1-sulfonate -> FMN + glycolaldehyde + 2 H+ + H2O + sulphite | cytoplasm | - | - | -
L-cysteine:2-oxoglutarate aminotransferase | 2-oxoglutarate + L-cysteine <-> L-glutamate + 3-mercaptopyruvate | cytoplasm | - | - | -

Genes: MET22, MET14, TRX2, MET16, TRX1, APA1, MET10, MET5, JLP1, TUM1, RDL1, RDL2

Subsystem: Sulfur metabolism